One subsystem of iCTH775 (maranasgroup/iCTH669), a genome-scale metabolic model of an organism or community that the file does not name: 20 reactions and 21 genes.
The model file names no subsystems; reactions are grouped by the subsystem or pathway that their identifiers have in BiGG, VMH, KEGG or MetaCyc, so a group may be only a fragment of its pathway.

- ATP_c + tRNATyr_c + L Tyrosine c -> AMP_c + H plus c + PPi_c + L Tyrosyl tRNATyr c in the cytosol. Tyrosyl-tRNA synthetase (EC 6.1.1.1), encoded by CLO1313_RS07580_CDS_1 [CLO1313_RS07580].
- L Alanine c + ATP_c + tRNAAla_c -> L Alanyl tRNA c + AMP_c + H plus c + PPi_c in the cytosol. Alanyl-tRNA synthetase (EC 6.1.1.7), encoded by CLO1313_RS03875_CDS_1 [CLO1313_RS03875].
- L Arginine c + ATP_c + tRNAArg_c -> AMP_c + L Arginyl tRNA c + H plus c + PPi_c in the cytosol. Arginyl-tRNA synthetase (EC 6.1.1.19), encoded by CLO1313_RS13235_CDS_1 [CLO1313_RS13235].
- L Asparagine c + ATP_c + tRNAAsn_c -> AMP_c + Asn tRNAAsn c + H plus c + PPi_c in the cytosol. Asparaginyl-tRNA synthetase (EC 6.1.1.22), encoded by CLO1313_RS10955_CDS_1 [CLO1313_RS10955].
- ATP_c + L Cysteine c + tRNACys_c -> AMP_c + L Cysteinyl tRNACys c + H plus c + PPi_c in the cytosol. Cysteinyl-tRNA synthetase (EC 6.1.1.16), encoded by CLO1313_RS13835_CDS_1 [CLO1313_RS13835].
- ATP_c + L Glutamine c + tRNAGln_c -> AMP_c + Gln tRNAGln c + H plus c + PPi_c in the cytosol. Glutaminyl-tRNA synthetase (EC 6.1.1.18), encoded by CLO1313_RS06610_CDS_1 [CLO1313_RS06610].
- ATP_c + Glycine_c + tRNAGly_c -> AMP_c + Glycyl tRNAGly c + H plus c + PPi_c in the cytosol. Glycyl-tRNA synthetase (EC 6.1.1.14), encoded by CLO1313_RS04830_CDS_1 [CLO1313_RS04830].
- ATP_c + L Histidine c + tRNAHis_c -> AMP_c + H plus c + L Histidyl tRNAHis c + PPi_c in the cytosol. Histidyl-tRNA synthetase (EC 6.1.1.21), encoded by CLO1313_RS04720_CDS_1 [CLO1313_RS04720].
- ATP_c + L Isoleucine c + tRNAIle_c -> AMP_c + H plus c + L Isoleucyl tRNAIle c + PPi_c in the cytosol. Isoleucyl-tRNA synthetase (EC 6.1.1.5), encoded by CLO1313_RS07255_CDS_1 [CLO1313_RS07255].
- ATP_c + L Leucine c + tRNALeu_c -> AMP_c + H plus c + L Leucyl tRNA c + PPi_c in the cytosol. Leucyl-tRNA synthetase (EC 6.1.1.4), encoded by CLO1313_RS05200_CDS_1 [CLO1313_RS05200].
- ATP_c + L Lysine c + tRNALys_c -> AMP_c + H plus c + L Lysine tRNA Lys c + PPi_c in the cytosol. Lysyl-tRNA synthetase (EC 6.1.1.6), encoded by CLO1313_RS02040_CDS_1 [CLO1313_RS02040].
- ATP_c + L Methionine c + tRNAMet_c -> AMP_c + H plus c + L Methionyl tRNA c + PPi_c in the cytosol. Methionyl-tRNA synthetase (EC 6.1.1.10), encoded by CLO1313_RS13995_CDS_1 [CLO1313_RS13995].
- ATP_c + L Phenylalanine c + tRNAPhe_c -> AMP_c + H plus c + L Phenylalanyl tRNAPhe c + PPi_c in the cytosol. Phenylalanyl-tRNA synthetase (EC 6.1.1.20), encoded by CLO1313_RS10215_CDS_1 [CLO1313_RS10215] or CLO1313_RS10210_CDS_1 [CLO1313_RS10210].
- ATP_c + L Proline c + tRNAPro_c -> AMP_c + 2 H plus c + PPi_c + L Prolyl tRNAPro c in the cytosol. Prolyl-tRNA synthetase (EC 6.1.1.15), encoded by CLO1313_RS02525_CDS_1 [CLO1313_RS02525].
- ATP_c + L Serine c + tRNASer_c -> AMP_c + 2 H plus c + PPi_c + L Seryl tRNASer c in the cytosol. Seryl-tRNA synthetase (EC 6.1.1.11), encoded by CLO1313_RS00060_CDS_1 [CLO1313_RS00060].
- ATP_c + L Threonine c + tRNAThr_c -> AMP_c + 2 H plus c + PPi_c + L Threonyl tRNAThr c in the cytosol. Threonyl-tRNA synthetase (EC 6.1.1.3), encoded by CLO1313_RS05240_CDS_1 [CLO1313_RS05240].
- ATP_c + tRNATrp_c + L Tryptophan c -> AMP_c + H plus c + PPi_c + L Tryptophanyl tRNATrp c in the cytosol. Tryptophanyl-tRNA synthetase (EC 6.1.1.2), encoded by CLO1313_RS07755_CDS_1 [CLO1313_RS07755].
- ATP_c + tRNAVal_c + L Valine c -> AMP_c + H plus c + PPi_c + L Valyl tRNAVal c in the cytosol. Valyl-tRNA synthetase (EC 6.1.1.9), encoded by CLO1313_RS09625_CDS_1 [CLO1313_RS09625].
- L Aspartate c + ATP_c + tRNAAsp_c -> AMP_c + L Aspartyl tRNAAsp c + H plus c + PPi_c in the cytosol. Aspartyl-tRNA synthetase (EC 6.1.1.12, 6.1.1.23), encoded by CLO1313_RS04725_CDS_1 [CLO1313_RS04725] or CLO1313_RS11720_CDS_1 [CLO1313_RS11720].
- ATP_c + L Serine c + cpd15573_c -> AMP_c + PPi_c + L Seryl tRNASec c in the cytosol. Seryl-tRNA synthetase (EC 6.1.1.11), encoded by CLO1313_RS00060_CDS_1 [CLO1313_RS00060].

Subsystem: tRNA charging